One subsystem of SRR9206191.asm1 (Gibbons-Lab/2021_microbiome_course_data), a genome-scale metabolic model of an organism or community that the file does not name: 7 reactions and 6 genes.
The model file names no subsystems; reactions are grouped by the subsystem or pathway that their identifiers have in BiGG, VMH, KEGG or MetaCyc, so a group may be only a fragment of its pathway.

- 4-Aminobutanoate [periplasm] + ATP [cytosol] + H2O [cytosol] -> 4-Aminobutanoate [cytosol] + ADP [cytosol] + H+ [cytosol] + Phosphate [cytosol]. GABA transport via ABC system  periplasm, encoded by k141_8_6.
- L-alanine-L-glutamate [periplasm] + ATP [cytosol] + H2O [cytosol] -> L-alanine-L-glutamate [cytosol] + ADP [cytosol] + H+ [cytosol] + Phosphate [cytosol]. L Alaninylglutamate  LalaLglu  transport via ABC system  periplasm, encoded by k141_35_138.
- ATP [cytosol] + L-Carnosine [periplasm] + H2O [cytosol] -> ADP [cytosol] + L-Carnosine [cytosol] + H+ [cytosol] + Phosphate [cytosol]. Carnosine transport via ABC system  periplasm, encoded by k141_35_138.
- ATP [cytosol] + H2O [cytosol] + Phenylacetaldehyde [periplasm] -> ADP [cytosol] + H+ [cytosol] + Phenylacetaldehyde [cytosol] + Phosphate [cytosol]. Phenylacetaldehyde transport via ABC system  periplasm, encoded by k141_110_32.
- ATP [cytosol] + H2O [cytosol] + Phenethylamine [periplasm] -> ADP [cytosol] + H+ [cytosol] + Phenethylamine [cytosol] + Phosphate [cytosol]. Phenyl ethylamine transport via ABC system  periplasm, encoded by k141_110_32.
- ATP [cytosol] + H2O [cytosol] + Siroheme [periplasm] -> ADP [cytosol] + H+ [cytosol] + Phosphate [cytosol] + Siroheme [cytosol]. Siroheme transport via ABC system  periplasm to cytosol, encoded by k141_32_37 and k141_33_87.
- ATP [cytosol] + H2O [cytosol] + Urea [periplasm] -> ADP [cytosol] + H+ [cytosol] + Phosphate [cytosol] + Urea [cytosol]. Urea transport via ABC system (periplasm), encoded by k141_33_34.

Genes: k141_8_6, k141_35_138, k141_110_32, k141_32_37, k141_33_87, k141_33_34

Subsystem: Transport, ABC system